Glycine, serine, alanine, and threonine metabolism in Enterococcus faecium E4215
Subsystem of AGORA2 Enterococcus faecium E4215, a genome-scale metabolic model of Enterococcus faecium E4215, version 2.01. It holds 8 reactions and 8 genes.

1. aspartate-semialdehyde dehydrogenase, EC 1.2.1.11
   L-Aspartate 4-semialdehyde + Nicotinamide adenine dinucleotide phosphate + hydrogenphosphate ⇌ 4-Phospho-L-aspartate + proton + Nicotinamide adenine dinucleotide phosphate - reduced  (cytosol)
   Genes: 1138929.3.732_2.peg

2. aspartate kinase, EC 2.7.2.4
   L-aspartate + ATP ⇌ 4-Phospho-L-aspartate + ADP  (cytosol)
   Genes: 1138929.3.731.peg

3. glycine cleavage complex, EC 2.1.2.10
   S-Aminomethyldihydrolipoylprotein + 5,6,7,8-Tetrahydrofolate → Dihydrolipolprotein + 5,10-Methylenetetrahydrofolate + Ammonium  (cytosol)
   Genes: unknown gene and OKY_RS08945

4. glycine-cleavage complex, EC 1.8.1.4
   Dihydrolipolprotein + Nicotinamide adenine dinucleotide → proton + Lipoylprotein + Nicotinamide adenine dinucleotide - reduced  (cytosol)
   Genes: (OKY_RS08945 and unknown gene) or (OKY_RS08945 and unknown genes

5. Glycine Hydroxymethyltransferase, Reversible, EC 2.1.2.1
   L-serine + 5,6,7,8-Tetrahydrofolate ⇌ Glycine + Water + 5,10-Methylenetetrahydrofolate  (cytosol)
   Genes: 1138929.3.1660.peg

6. glycine C-acetyltransferase, EC 2.3.1.29
   Acetyl-CoA + Glycine ⇌ L-2-amino-3-oxobutanoic acid + Coenzyme A  (cytosol)
   Genes: 1138929.3.1318_4.peg

7. 3-Phospho-D-glycerateNAD+ 2-oxidoreductase, EC 1.1.1.95
   3-Phospho-D-glycerate + Nicotinamide adenine dinucleotide ⇌ 3-phosphonatooxypyruvate(3-) + proton + Nicotinamide adenine dinucleotide - reduced  (cytosol)
   Genes: 1138929.3.1620.peg or 1138929.3.1819.peg

8. L-threonine dehydrogenase, EC 1.1.1.103
   Nicotinamide adenine dinucleotide + L-threonine → L-2-amino-3-oxobutanoic acid + proton + Nicotinamide adenine dinucleotide - reduced  (cytosol)
   Genes: 1138929.3.1319.peg